A KEGG organism pathway
Organism: Laribacter hongkongensis (Prokaryotes > Bacteria > Betaproteobacteria > Laribacter)
Derived from the reference map by orthology, which does not show that the pathway is active here.
Only part of this genome's gene assignments is listed here. (part 1 of 2)

[Reaction sequence 1]
(1) L-Glutamate => L-Glutamyl-tRNA(Glu). tRNA(Glu) + L-Glutamate + ATP <=> L-Glutamyl-tRNA(Glu) + Diphosphate + AMP (R05578, EC 6.1.1.17). Catalysed by glutamyl-tRNA synthetase: sye (LHK_01850).
(2) L-Glutamyl-tRNA(Glu) => (S)-4-Amino-5-oxopentanoate. L-Glutamyl-tRNA(Glu) + NADPH + H+ <=> (S)-4-Amino-5-oxopentanoate + tRNA(Glu) + NADP+ (R04109, EC 1.2.1.70). Catalysed by glutamyl-tRNA reductase: hem1 (LHK_03107).
(3) (S)-4-Amino-5-oxopentanoate => 5-Aminolevulinate. 5-Aminolevulinate <=> (S)-4-Amino-5-oxopentanoate (R02272, EC 5.4.3.8). Catalysed by glutamate-1-semialdehyde 2,1-aminomutase: gsa (LHK_00018).
(4) 5-Aminolevulinate => Porphobilinogen. 2 5-Aminolevulinate <=> Porphobilinogen + 2 H2O (R00036, EC 4.2.1.24). Catalysed by porphobilinogen synthase: hemB (LHK_02895).
(5) Porphobilinogen => Hydroxymethylbilane. 4 Porphobilinogen + H2O <=> Hydroxymethylbilane + 4 Ammonia (R00084, EC 2.5.1.61). Catalysed by hydroxymethylbilane synthase: hem3 (LHK_03136).
(6) Hydroxymethylbilane => Uroporphyrinogen III. Hydroxymethylbilane <=> Uroporphyrinogen III + H2O (R03165, EC 4.2.1.75). Catalysed by uroporphyrinogen-III synthase: hemD (LHK_00071).
(7) Uroporphyrinogen III => Coproporphyrinogen III. Uroporphyrinogen III <=> Coproporphyrinogen III + 4 CO2 (R03197, EC 4.1.1.37). Catalysed by uroporphyrinogen decarboxylase: dcuP (LHK_02820).
(8) Coproporphyrinogen III => Protoporphyrinogen IX. Coproporphyrinogen III + Oxygen <=> Protoporphyrinogen IX + 2 CO2 + 2 H2O (R03220, EC 1.3.3.3). Catalysed by coproporphyrinogen III oxidase: hem6 (LHK_00717). Alternatively: Coproporphyrinogen III + 2 S-Adenosyl-L-methionine <=> Protoporphyrinogen IX + 2 CO2 + 2 L-Methionine + 2 5'-Deoxyadenosine (R06895, EC 1.3.98.3). Catalysed by oxygen-independent coproporphyrinogen III oxidase: hemN (LHK_00351).
(9) Protoporphyrinogen IX => Protoporphyrin. Protoporphyrinogen IX + 3 Oxygen <=> Protoporphyrin + 3 Hydrogen peroxide (R03222, EC 1.3.3.4). Catalysed by protoporphyrinogen/coproporphyrinogen III oxidase: LHK_02383. Alternatively: Protoporphyrinogen IX + 3 Acceptor <=> Protoporphyrin + 3 Reduced acceptor (R12605, EC 1.3.99.-). Catalysed by protoporphyrinogen IX oxidase: LHK_00017.
(10) Protoporphyrin => Heme. Protoporphyrin + Fe2+ <=> Heme + 2 H+ (R00310, EC 4.98.1.1). Catalysed by protoporphyrin/coproporphyrin ferrochelatase: hemH (LHK_02404).

[Reaction sequence 2]
(1) Malonyl-[acyl-carrier protein] => Malonyl-[acp] methyl ester. S-Adenosyl-L-methionine + Malonyl-[acyl-carrier protein] <=> S-Adenosyl-L-homocysteine + Malonyl-[acp] methyl ester (R09543, EC 2.1.1.197). Catalysed by malonyl-CoA O-methyltransferase: bioC (LHK_03114).
(2) Malonyl-[acp] methyl ester => 3-Ketoglutaryl-[acp] methyl ester. Malonyl-[acp] methyl ester + Malonyl-[acyl-carrier protein] <=> 3-Ketoglutaryl-[acp] methyl ester + CO2 + Acyl-carrier protein (R10115, EC 2.3.1.179). Catalysed by 3-oxoacyl-[acyl-carrier-protein] synthase II: LHK_00568.
(3) 3-Ketoglutaryl-[acp] methyl ester => 3-Hydroxyglutaryl-[acp] methyl ester. 3-Ketoglutaryl-[acp] methyl ester + NADPH + H+ <=> 3-Hydroxyglutaryl-[acp] methyl ester + NADP+ (R10116, EC 1.1.1.100). Catalysed by 3-oxoacyl-[acyl-carrier protein] reductase: fabG (LHK_00570), fabG2 (LHK_00699), LHK_00844.
(4) 3-Hydroxyglutaryl-[acp] methyl ester => Enoylglutaryl-[acp] methyl ester. 3-Hydroxyglutaryl-[acp] methyl ester <=> Enoylglutaryl-[acp] methyl ester + H2O (R10117, EC 4.2.1.59). Catalysed by 3-hydroxyacyl-[acyl-carrier-protein] dehydratase: fabZ (LHK_02280).
(5) Enoylglutaryl-[acp] methyl ester => Glutaryl-[acp] methyl ester. Enoylglutaryl-[acp] methyl ester + NADPH + H+ <=> Glutaryl-[acp] methyl ester + NADP+ (R10118, EC 1.3.1.10). Catalysed by enoyl-[acyl-carrier protein] reductase I: fabI (LHK_01853).
(6) Glutaryl-[acp] methyl ester => 3-Ketopimeloyl-[acp] methyl ester. Glutaryl-[acp] methyl ester + Malonyl-[acyl-carrier protein] <=> 3-Ketopimeloyl-[acp] methyl ester + CO2 + Acyl-carrier protein (R10119, EC 2.3.1.179). Catalysed by 3-oxoacyl-[acyl-carrier-protein] synthase II: LHK_00568.
(7) 3-Ketopimeloyl-[acp] methyl ester => 3-Hydroxypimeloyl-[acp] methyl ester. 3-Ketopimeloyl-[acp] methyl ester + NADPH + H+ <=> 3-Hydroxypimeloyl-[acp] methyl ester + NADP+ (R10120, EC 1.1.1.100). Catalysed by 3-oxoacyl-[acyl-carrier protein] reductase: fabG, fabG2, LHK_00844.
(8) 3-Hydroxypimeloyl-[acp] methyl ester => Enoylpimeloyl-[acp] methyl ester. 3-Hydroxypimeloyl-[acp] methyl ester <=> Enoylpimeloyl-[acp] methyl ester + H2O (R10121, EC 4.2.1.59). Catalysed by 3-hydroxyacyl-[acyl-carrier-protein] dehydratase: fabZ.
(9) Enoylpimeloyl-[acp] methyl ester => Pimeloyl-[acyl-carrier protein] methyl ester. Enoylpimeloyl-[acp] methyl ester + NADPH + H+ <=> Pimeloyl-[acyl-carrier protein] methyl ester + NADP+ (R10122, EC 1.3.1.10). Catalysed by enoyl-[acyl-carrier protein] reductase I: fabI.
(10) Pimeloyl-[acyl-carrier protein] methyl ester => Pimeloyl-[acyl-carrier protein]. Pimeloyl-[acyl-carrier protein] methyl ester + H2O <=> Pimeloyl-[acyl-carrier protein] + Methanol (R09725, EC 3.1.1.85). Catalysed by pimeloyl-[acyl-carrier protein] methyl ester esterase: bioH (LHK_03115).

[Reaction sequence 3]
(1) Chorismate <=> 4-Hydroxybenzoate. 4-Hydroxybenzoate + Pyruvate <=> Chorismate (R01302, EC 4.1.3.40). Catalysed by chorismate lyase: ubiC (LHK_00324).
(2) 4-Hydroxybenzoate + all-trans-Polyprenyl diphosphate => 4-Hydroxy-3-polyprenylbenzoate. all-trans-Polyprenyl diphosphate + 4-Hydroxybenzoate <=> 4-Hydroxy-3-polyprenylbenzoate + Diphosphate (R05000, EC 2.5.1.39). Catalysed by 4-hydroxybenzoate polyprenyltransferase: ubiA (LHK_00323).
(3) 4-Hydroxy-3-polyprenylbenzoate => 2-Polyprenylphenol. 2-Polyprenylphenol + CO2 <=> 4-Hydroxy-3-polyprenylbenzoate (R04985, EC 4.1.1.98). Catalysed by 4-hydroxy-3-polyprenylbenzoate decarboxylase: LHK_02681; flavin prenyltransferase: LHK_02032.
(4) 2-Polyprenylphenol => 2-Polyprenyl-6-hydroxyphenol. 2-Polyprenylphenol + NADPH + H+ + Oxygen <=> 2-Polyprenyl-6-hydroxyphenol + NADP+ + H2O (R08768, EC 1.14.13.240). Catalysed by 2-polyprenylphenol 6-hydroxylase: LHK_02136.
(5) 2-Polyprenyl-6-hydroxyphenol => 2-Polyprenyl-6-methoxyphenol. 2-Polyprenyl-6-hydroxyphenol + S-Adenosyl-L-methionine <=> 2-Polyprenyl-6-methoxyphenol + S-Adenosyl-L-homocysteine (R08769, EC 2.1.1.222). Catalysed by 2-polyprenyl-6-hydroxyphenyl methylase / 3-demethylubiquinone-9 3-methyltransferase: ubiG (LHK_00951).
(6) 2-Polyprenyl-6-methoxyphenol => 2-Methoxy-6-all-trans-polyprenyl-1,4-benzoquinol. 2-Polyprenyl-6-methoxyphenol + Oxygen <=> 2-Methoxy-6-all-trans-polyprenyl-1,4-benzoquinol + H2O (R12658, EC 1.14.13.-). Catalysed by 2-octaprenyl-6-methoxyphenol hydroxylase: ubiH (LHK_02137).
(7) 2-Methoxy-6-all-trans-polyprenyl-1,4-benzoquinol => 5-Methoxy-2-methyl-3-(all-trans-polyprenyl)benzene-1,4-diol. S-Adenosyl-L-methionine + 2-Methoxy-6-all-trans-polyprenyl-1,4-benzoquinol <=> S-Adenosyl-L-homocysteine + 5-Methoxy-2-methyl-3-(all-trans-polyprenyl)benzene-1,4-diol (R09737, EC 2.1.1.201). Catalysed by demethylmenaquinone methyltransferase / 2-methoxy-6-polyprenyl-1,4-benzoquinol methylase: ubiE (LHK_00595).
(8) 5-Methoxy-2-methyl-3-(all-trans-polyprenyl)benzene-1,4-diol => 3-Demethylubiquinol. 5-Methoxy-2-methyl-3-(all-trans-polyprenyl)benzene-1,4-diol + Reduced acceptor + Oxygen <=> 3-Demethylubiquinol + Acceptor + H2O (R12067, EC 1.14.99.60). Catalysed by 3-demethoxyubiquinol 3-hydroxylase: LHK_01370.
(9) 3-Demethylubiquinol => Ubiquinol. S-Adenosyl-L-methionine + 3-Demethylubiquinol <=> S-Adenosyl-L-homocysteine + Ubiquinol (R12657, EC 2.1.1.64). Catalysed by 2-polyprenyl-6-hydroxyphenyl methylase / 3-demethylubiquinone-9 3-methyltransferase: ubiG.

[Reaction sequence 4]
(1) L-Glutamyl-tRNA(Glu) => (S)-4-Amino-5-oxopentanoate. Reaction R04109 (hem1), as in step 2 of reaction sequence 1.
(2) (S)-4-Amino-5-oxopentanoate => 5-Aminolevulinate. Reaction R02272 (gsa), as in step 3 of reaction sequence 1.
(3) 5-Aminolevulinate => Porphobilinogen. Reaction R00036 (hemB), as in step 4 of reaction sequence 1.
(4) Porphobilinogen => Hydroxymethylbilane. Reaction R00084 (hem3), as in step 5 of reaction sequence 1.
(5) Hydroxymethylbilane => Uroporphyrinogen III. Reaction R03165 (hemD), as in step 6 of reaction sequence 1.
(6) Uroporphyrinogen III => Precorrin 2. 2 S-Adenosyl-L-methionine + Uroporphyrinogen III <=> 2 S-Adenosyl-L-homocysteine + Precorrin 2 (R03194, EC 2.1.1.107). Catalysed by uroporphyrin-III C-methyltransferase / precorrin-2 dehydrogenase / sirohydrochlorin ferrochelatase: cobA2 (LHK_02945); uroporphyrin-III C-methyltransferase: LHK_01811; uroporphyrin-III C-methyltransferase: hemX (LHK_00070).
(7) Precorrin 2 => Sirohydrochlorin. Precorrin 2 + NAD+ <=> Sirohydrochlorin + NADH + H+ (R03947, EC 1.3.1.76). Catalysed by uroporphyrin-III C-methyltransferase / precorrin-2 dehydrogenase / sirohydrochlorin ferrochelatase: cobA2.
(8) Sirohydrochlorin => Siroheme. Siroheme + 2 H+ <=> Fe2+ + Sirohydrochlorin (R02864, EC 4.99.1.4). Catalysed by uroporphyrin-III C-methyltransferase / precorrin-2 dehydrogenase / sirohydrochlorin ferrochelatase: cobA2.

[Reaction sequence 5]
(1) Chorismate <=> 4-Hydroxybenzoate. Reaction R01302 (ubiC), as in step 1 of reaction sequence 3.
(2) 4-Hydroxybenzoate + all-trans-Polyprenyl diphosphate => 4-Hydroxy-3-polyprenylbenzoate. Reaction R05000 (ubiA), as in step 2 of reaction sequence 3.
(3) 4-Hydroxy-3-polyprenylbenzoate => 2-Polyprenylphenol. Reaction R04985 (LHK_02681, LHK_02032), as in step 3 of reaction sequence 3.
(4) 2-Polyprenylphenol => 2-Polyprenyl-6-hydroxyphenol. 2-Polyprenylphenol + Prephenate + Acceptor <=> 2-Polyprenyl-6-hydroxyphenol + Phenylpyruvate + CO2 + Reduced acceptor (R13439, EC 1.97.1.15). Catalysed by 2-(all-trans-polyprenyl)phenol 6-hydroxylase (prephenate) UbiU: LHK_00306; 2-(all-trans-polyprenyl)phenol 6-hydroxylase (prephenate) UbiV: LHK_00305.
(5) 2-Polyprenyl-6-hydroxyphenol => 2-Polyprenyl-6-methoxyphenol. Reaction R08769 (ubiG), as in step 5 of reaction sequence 3.
(6) 2-Polyprenyl-6-methoxyphenol => 2-Methoxy-6-all-trans-polyprenyl-1,4-benzoquinol. 2-Polyprenyl-6-methoxyphenol + Prephenate + Acceptor <=> 2-Methoxy-6-all-trans-polyprenyl-1,4-benzoquinol + Phenylpyruvate + CO2 + Reduced acceptor (R13440, EC 1.97.1.15). Catalysed by 2-(all-trans-polyprenyl)phenol 6-hydroxylase (prephenate) UbiU: LHK_00306; 2-(all-trans-polyprenyl)phenol 6-hydroxylase (prephenate) UbiV: LHK_00305.
(7) 2-Methoxy-6-all-trans-polyprenyl-1,4-benzoquinol => 5-Methoxy-2-methyl-3-(all-trans-polyprenyl)benzene-1,4-diol. Reaction R09737 (ubiE), as in step 7 of reaction sequence 3.
(8) 5-Methoxy-2-methyl-3-(all-trans-polyprenyl)benzene-1,4-diol => 3-Demethylubiquinol. 5-Methoxy-2-methyl-3-(all-trans-polyprenyl)benzene-1,4-diol + Prephenate + Acceptor <=> 3-Demethylubiquinol + Phenylpyruvate + CO2 + Reduced acceptor (R13441, EC 1.97.1.15). Catalysed by 2-(all-trans-polyprenyl)phenol 6-hydroxylase (prephenate) UbiU: LHK_00306; 2-(all-trans-polyprenyl)phenol 6-hydroxylase (prephenate) UbiV: LHK_00305.
(9) 3-Demethylubiquinol => Ubiquinol. Reaction R12657 (ubiG), as in step 9 of reaction sequence 3.

[Reaction sequence 6 (genes listed for only part of it)]
(1) GTP => Formamidopyrimidine nucleoside triphosphate. GTP + H2O <=> Formamidopyrimidine nucleoside triphosphate (R00428, EC 3.5.4.16). Catalysed by GTP cyclohydrolase IB: LHK_02326.
(2) Formamidopyrimidine nucleoside triphosphate => 2,5-Diaminopyrimidine nucleoside triphosphate. Formamidopyrimidine nucleoside triphosphate + H2O <=> 2,5-Diaminopyrimidine nucleoside triphosphate + Formate (R05046, EC 3.5.4.16). Catalysed by GTP cyclohydrolase IB: LHK_02326.
(3) 2,5-Diaminopyrimidine nucleoside triphosphate <=> 2,5-Diamino-6-(5'-triphosphoryl-3',4'-trihydroxy-2'-oxopentyl)-amino-4-oxopyrimidine (R05048, EC 3.5.4.16). Catalysed by GTP cyclohydrolase IB: LHK_02326.
(4) 2,5-Diamino-6-(5'-triphosphoryl-3',4'-trihydroxy-2'-oxopentyl)-amino-4-oxopyrimidine => 7,8-Dihydroneopterin 3'-triphosphate. 7,8-Dihydroneopterin 3'-triphosphate + H2O <=> 2,5-Diamino-6-(5'-triphosphoryl-3',4'-trihydroxy-2'-oxopentyl)-amino-4-oxopyrimidine (R04639, EC 3.5.4.16). Catalysed by GTP cyclohydrolase IB: LHK_02326.
(5) 7,8-Dihydroneopterin 3'-triphosphate => Dihydroneopterin phosphate. 7,8-Dihydroneopterin 3'-triphosphate + H2O <=> Dihydroneopterin phosphate + Diphosphate (R04638, EC 3.6.1.67). Catalysed by dihydroneopterin triphosphate diphosphatase: ntpA-1 (LHK_01832).
(6) Dihydroneopterin phosphate => 7,8-Dihydroneopterin. Reaction R04621.
(7) 7,8-Dihydroneopterin => 6-(Hydroxymethyl)-7,8-dihydropterin. 7,8-Dihydroneopterin <=> Glycolaldehyde + 6-(Hydroxymethyl)-7,8-dihydropterin (R03504, EC 4.1.2.25). Catalysed by 7,8-dihydroneopterin aldolase/epimerase/oxygenase: folB (LHK_00622).
(8) 6-(Hydroxymethyl)-7,8-dihydropterin => 6-Hydroxymethyl-7,8-dihydropterin diphosphate. ATP + 6-(Hydroxymethyl)-7,8-dihydropterin <=> AMP + 6-Hydroxymethyl-7,8-dihydropterin diphosphate (R03503, EC 2.7.6.3). Catalysed by 2-amino-4-hydroxy-6-hydroxymethyldihydropteridine diphosphokinase: LHK_01397.
(9) From the product of step 7: 6-(Hydroxymethyl)-7,8-dihydropterin => Dihydropteroate. 6-(Hydroxymethyl)-7,8-dihydropterin + 4-Aminobenzoate <=> Dihydropteroate + H2O (R03066, EC 2.5.1.15). Catalysed by dihydropteroate synthase: folP (LHK_02899).
(10) From the product of step 8: 6-Hydroxymethyl-7,8-dihydropterin diphosphate => Dihydropteroate. 6-Hydroxymethyl-7,8-dihydropterin diphosphate + 4-Aminobenzoate <=> Diphosphate + Dihydropteroate (R03067, EC 2.5.1.15). Catalysed by dihydropteroate synthase: folP.
(11) Dihydropteroate => Dihydrofolate. ATP + Dihydropteroate + L-Glutamate <=> ADP + Orthophosphate + Dihydrofolate (R02237, EC 6.3.2.12, 6.3.2.17). Catalysed by dihydrofolate synthase / folylpolyglutamate synthase: folC (LHK_02114).
(12) Dihydrofolate <=> Tetrahydrofolate. Tetrahydrofolate + NAD+ <=> Dihydrofolate + NADH + H+ (R00936, EC 1.5.1.3). Catalysed by dihydrofolate reductase: LHK_00787. Alternatively: Tetrahydrofolate + NADP+ <=> Dihydrofolate + NADPH + H+ (R00939, EC 1.5.1.3). Catalysed by dihydrofolate reductase: LHK_00787.

[Reaction sequence 7]
(1) L-Glutamine => Carbamoyl phosphate. 2 ATP + L-Glutamine + HCO3- + H2O <=> 2 ADP + Orthophosphate + L-Glutamate + Carbamoyl phosphate (R00575, EC 6.3.5.5). Catalysed by carbamoyl-phosphate synthase large subunit: carB (LHK_02906); carbamoyl-phosphate synthase small subunit: carA (LHK_02908).
(2) Carbamoyl phosphate => N-Carbamoyl-L-aspartate. Carbamoyl phosphate + L-Aspartate <=> Orthophosphate + N-Carbamoyl-L-aspartate (R01397, EC 2.1.3.2). Catalysed by aspartate carbamoyltransferase catalytic subunit: pyrB (LHK_00010); aspartate carbamoyltransferase regulatory subunit: pyrI (LHK_00009).
(3) N-Carbamoyl-L-aspartate => (S)-Dihydroorotate. (S)-Dihydroorotate + H2O <=> N-Carbamoyl-L-aspartate (R01993, EC 3.5.2.3). Catalysed by dihydroorotase: LHK_03129.
(4) (S)-Dihydroorotate => Orotate. (S)-Dihydroorotate + Fumarate <=> Orotate + Succinate (R01867, EC 1.3.98.1). Catalysed by dihydroorotate dehydrogenase (fumarate): LHK_00854. Alternatively: (S)-Dihydroorotate + Quinone <=> Orotate + Hydroquinone (R01868, EC 1.3.5.2). Catalysed by dihydroorotate dehydrogenase: pyrD (LHK_01959).
(5) Orotate + 5-Phospho-alpha-D-ribose 1-diphosphate => Orotidine 5'-phosphate. Orotidine 5'-phosphate + Diphosphate <=> Orotate + 5-Phospho-alpha-D-ribose 1-diphosphate (R01870, EC 2.4.2.10). Catalysed by orotate phosphoribosyltransferase: pyrE (LHK_03212).
(6) Orotidine 5'-phosphate => UMP. Orotidine 5'-phosphate <=> UMP + CO2 (R00965, EC 4.1.1.23). Catalysed by orotidine-5'-phosphate decarboxylase: pyrF (LHK_00873).

[Reaction sequence 8]
(1) UMP <=> UDP. ATP + UMP <=> ADP + UDP (R00158, EC 2.7.4.22). Catalysed by uridylate kinase: pyrH (LHK_02072).
(2) UDP <=> UTP. ATP + UDP <=> ADP + UTP (R00156, EC 2.7.4.6). Catalysed by nucleoside-diphosphate kinase: ndk (LHK_00682).
(3) UTP => CTP. ATP + UTP + Ammonia <=> ADP + Orthophosphate + CTP (R00571, EC 6.3.4.2). Catalysed by CTP synthase: pyrG (LHK_00545). Alternatively: ATP + UTP + L-Glutamine + H2O <=> ADP + Orthophosphate + CTP + L-Glutamate (R00573, EC 6.3.4.2). Catalysed by CTP synthase: pyrG.
(4) CTP <=> CDP. ATP + CDP <=> ADP + CTP (R00570, EC 2.7.4.6). Catalysed by nucleoside-diphosphate kinase: ndk.

[Reaction sequence 9]
(1) L-Aspartate => Iminoaspartate. L-Aspartate + Oxygen <=> Iminoaspartate + Hydrogen peroxide (R00481, EC 1.4.3.16). Catalysed by L-aspartate oxidase: nadB (LHK_00001).
(2) Iminoaspartate => Quinolinate. Quinolinate + 2 H2O + Orthophosphate <=> Iminoaspartate + Glycerone phosphate (R04292, EC 2.5.1.72). Catalysed by quinolinate synthase: nadA (LHK_00357).
(3) Quinolinate => Nicotinate D-ribonucleotide. Nicotinate D-ribonucleotide + Diphosphate + CO2 <=> Quinolinate + 5-Phospho-alpha-D-ribose 1-diphosphate (R03348, EC 2.4.2.19). Catalysed by nicotinate-nucleotide pyrophosphorylase (carboxylating): nadC (LHK_01834).
(4) Nicotinate D-ribonucleotide => Deamino-NAD+. ATP + Nicotinate D-ribonucleotide <=> Diphosphate + Deamino-NAD+ (R03005, EC 2.7.7.18). Catalysed by nicotinate-nucleotide adenylyltransferase: LHK_00143.
(5) Deamino-NAD+ => NAD+. ATP + Deamino-NAD+ + L-Glutamine + H2O <=> AMP + Diphosphate + NAD+ + L-Glutamate (R00257, EC 6.3.5.1). Catalysed by NAD+ synthase (glutamine-hydrolysing): nadE (LHK_01269).

[Reaction sequence 10]
(1) Pimeloyl-[acyl-carrier protein] => 8-Amino-7-oxononanoate. Pimeloyl-[acyl-carrier protein] + L-Alanine <=> 8-Amino-7-oxononanoate + Acyl-carrier protein + CO2 (R10124, EC 2.3.1.47). Catalysed by 8-amino-7-oxononanoate synthase: LHK_00098.
(2) New starting compound: Pimeloyl-CoA => 8-Amino-7-oxononanoate. Pimeloyl-CoA + L-Alanine <=> 8-Amino-7-oxononanoate + CoA + CO2 (R03210, EC 2.3.1.47). Catalysed by 8-amino-7-oxononanoate synthase: LHK_00098.
(3) 8-Amino-7-oxononanoate => 7,8-Diaminononanoate. S-Adenosyl-L-methionine + 8-Amino-7-oxononanoate <=> S-Adenosyl-4-methylthio-2-oxobutanoate + 7,8-Diaminononanoate (R03231, EC 2.6.1.62). Catalysed by adenosylmethionine---8-amino-7-oxononanoate aminotransferase: bioA (LHK_03039).
(4) 7,8-Diaminononanoate => Dethiobiotin. ATP + 7,8-Diaminononanoate + CO2 <=> ADP + Orthophosphate + Dethiobiotin (R03182, EC 6.3.3.3). Catalysed by dethiobiotin synthetase: bioD (LHK_00168).
(5) Dethiobiotin => Biotin. Dethiobiotin + Sulfur donor + 2 S-Adenosyl-L-methionine + 2 e- + 2 H+ <=> Biotin + 2 L-Methionine + 2 5'-Deoxyadenosine (R01078, EC 2.8.1.6). Catalysed by biotin synthase: LHK_02331.

[Reaction sequence 11]
(1) GTP => (8S)-3',8-Cyclo-7,8-dihydroguanosine 5'-triphosphate. GTP + S-Adenosyl-L-methionine + Reduced acceptor <=> (8S)-3',8-Cyclo-7,8-dihydroguanosine 5'-triphosphate + 5'-Deoxyadenosine + L-Methionine + Acceptor (R09394, EC 4.1.99.22). Catalysed by GTP 3',8-cyclase: moaA1 (LHK_00514), moaA2 (LHK_01213).
(2) (8S)-3',8-Cyclo-7,8-dihydroguanosine 5'-triphosphate => Precursor Z. (8S)-3',8-Cyclo-7,8-dihydroguanosine 5'-triphosphate + H2O <=> Precursor Z + Diphosphate (R11372, EC 4.6.1.17). Catalysed by cyclic pyranopterin monophosphate synthase: moaC (LHK_03047).
(3) Precursor Z => Molybdopterin. Precursor Z + 2 Thiocarboxy-[sulfur-carrier protein] <=> Molybdopterin + 2 Sulfur-carrier protein (R09395, EC 2.8.1.12). Catalysed by molybdopterin synthase catalytic subunit: LHK_00040.
(4) Molybdopterin => Adenylated molybdopterin. ATP + Molybdopterin <=> Diphosphate + Adenylated molybdopterin (R09726, EC 2.7.7.75). Catalysed by molybdopterin adenylyltransferase: mogA (LHK_01450).
(5) Adenylated molybdopterin => Molybdoenzyme molybdenum cofactor. Adenylated molybdopterin + Molybdate <=> Molybdoenzyme molybdenum cofactor + AMP + H2O (R09735, EC 2.10.1.1). Catalysed by molybdopterin molybdotransferase: moeA (LHK_02297).

[Reaction sequence 12]
(1) IMP => N6-(1,2-Dicarboxyethyl)-AMP. GTP + IMP + L-Aspartate <=> GDP + Orthophosphate + N6-(1,2-Dicarboxyethyl)-AMP (R01135, EC 6.3.4.4). Catalysed by adenylosuccinate synthase: purA2 (LHK_00696).
(2) N6-(1,2-Dicarboxyethyl)-AMP => AMP. N6-(1,2-Dicarboxyethyl)-AMP <=> Fumarate + AMP (R01083, EC 4.3.2.2). Catalysed by adenylosuccinate lyase: purB (LHK_02485).
(3) AMP => ADP. ATP + AMP <=> 2 ADP (R00127, EC 2.7.4.3). Catalysed by adenylate kinase: kad (LHK_01105).
(4) ADP => ATP. ATP + NDP <=> ADP + Nucleoside triphosphate (R00331, EC 2.7.4.6). Catalysed by nucleoside-diphosphate kinase: ndk.

[Reaction sequence 13]
(1) Tetrahydrofolate => 5,10-Methylenetetrahydrofolate. 5,10-Methylenetetrahydrofolate + Glycine + H2O <=> Tetrahydrofolate + L-Serine (R00945, EC 2.1.2.1). Catalysed by glycine hydroxymethyltransferase: glyA (LHK_00729).
(2) 5,10-Methylenetetrahydrofolate <=> 5,10-Methenyltetrahydrofolate. 5,10-Methylenetetrahydrofolate + NADP+ <=> 5,10-Methenyltetrahydrofolate + NADPH (R01220, EC 1.5.1.5). Catalysed by methylenetetrahydrofolate dehydrogenase (NADP+) / methenyltetrahydrofolate cyclohydrolase: folD (LHK_01018).

Name of this pathway: Biosynthesis of cofactors - Laribacter hongkongensis
KEGG pathway lhk01240
Class: Pathway map
